Model Exported from COBRA Toolbox (sybirg/S12_gem): glycolysis IV (plant cytosol)
Organism: an organism or community that the file does not name
7 reactions and 8 genes.

1. glyceraldehyde-3-phosphate dehydrogenase;NAD-dependent glyceraldehyde-3-phosphate dehydrogenase;NAD+-dependent glyceraldehyde-3-phosphate dehydrogenase;glyceraldehyde 3-phosphate dehydrogenase (GAPOXNPHOSPHN-RXN)
   D-glyceraldehyde 3-phosphate + NAD+ + phosphate ⇌ 3-phospho-D-glyceroyl-phosphate + NADH + H+  (unknownCompartment1)
   Genes: RPPX_RS18075

2. phosphoglycerate kinase;3-phosphoglycerate kinase (PHOSGLYPHOS-RXN)
   ATP + 3-phospho-D-glycerate ⇌ ADP + 3-phospho-D-glyceroyl-phosphate  (unknownCompartment1)
   Genes: RPPX_RS11705

3. 2,3-bisphosphoglycerate-independent phosphoglycerate mutase;2,3-bisphosphoglycerate-dependent phosphoglycerate mutase;cofactor-independent phosphoglycerate mutase (3PGAREARR-RXN)
   2-phospho-D-glycerate ⇌ 3-phospho-D-glycerate  (unknownCompartment1)
   Genes: RPPX_RS11245

4. enolase;phosphoglycerate enolase;phosphopyruvate hydratase (2PGADEHYDRAT-RXN)
   2-phospho-D-glycerate ⇌ phosphoenolpyruvate + H2O  (unknownCompartment1)
   Genes: RPPX_RS15495

5. pyruvate kinase (PEPDEPHOS-RXN)
   ADP + phosphoenolpyruvate + H+ → ATP + pyruvate  (unknownCompartment1)
   Genes: RPPX_RS01615 or RPPX_RS14525

6. NADP-dependent glyceraldehyde-3-phosphate dehydrogenase;glyceraldehyde 3-phosphate dehydrogenase (1.2.1.9-RXN)
   D-glyceraldehyde 3-phosphate + NADP+ + H2O → 3-phospho-D-glycerate + NADPH + 2 H+  (unknownCompartment1)
   Genes: RPPX_RS21140

7. triose phosphate isomerase;D-glyceraldehyde-3-phosphate aldose-ketose-isomerase;triosephosphate isomerase;triose-phosphate isomerase (TRIOSEPISOMERIZATION-RXN)
   D-glyceraldehyde 3-phosphate ⇌ glycerone phosphate  (unknownCompartment1)
   Genes: RPPX_RS13420

Genes: RPPX_RS18075, RPPX_RS11245, RPPX_RS15495, RPPX_RS21140, RPPX_RS13420, RPPX_RS11705, RPPX_RS01615, RPPX_RS14525